Vitamin B6 metabolism in Bacteroides finegoldii DSM 17565
Subsystem of AGORA 1.03 Bacteroides finegoldii DSM 17565, a genome-scale metabolic model of Bacteroides finegoldii DSM 17565. It holds 14 reactions and 8 genes.

- D-Erythrose 4-phosphate + H2O + NAD+ <-> 4-Phospho-D-erythronate + 2 H+ + NADH in the cytosol. Erythrose 4-phosphate dehydrogenase (EC 1.2.1.72), encoded by 483215.6.peg.3578.
- 4-Phospho-D-erythronate + NAD+ <-> H+ + NADH + 2-Oxo-3-hydroxy-4-phosphobutanoate in the cytosol. Erythronate 4-phosphate (4per) dehydrogenase (EC 1.1.1.290), encoded by 483215.6.peg.3134.
- L-glutamate(1-) + 2-Oxo-3-hydroxy-4-phosphobutanoate <-> 2-Oxoglutarate + O-Phospho-4-hydroxy-L-threonine in the cytosol. O-Phospho-4-hydroxy-L-threonine:2-oxoglutarate aminotransferase (EC 2.6.1.52), encoded by 483215.6.peg.2063.
- H2O + O-Phospho-4-hydroxy-L-threonine -> 4-Hydroxy-L-threonine + phosphate in the cytosol. 4-Hydroxy-L-threonine synthase (EC 4.2.3, 4.2.3.1), encoded by 483215.6.peg.3422.
- 1-deoxy-D-xylulose 5-phosphate + NAD+ + O-Phospho-4-hydroxy-L-threonine -> CO2 + 2 H2O + H+ + NADH + Pyridoxine 5-phosphate + phosphate in the cytosol. Pyridoxine 5-phosphate synthase, encoded by 483215.6.peg.739.
- O2 + Pyridoxine 5-phosphate -> Hydrogen peroxide + Pyridoxal 5-phosphate in the cytosol. Pyridoxine 5-Phosphate Oxidase, encoded by 483215.6.peg.4055.
- NAD+ + Pyridoxine 5-phosphate -> H+ + NADH + Pyridoxal 5-phosphate in the cytosol. pyridoxine 5-phosphate oxidase (anaerboic, encoded by 483215.6.peg.4055.
- NAD+ + O-Phospho-4-hydroxy-L-threonine <-> 2-Amino-3-oxo-4-phosphonooxybutyrate + H+ + NADH in the cytosol. NAD-dependent threonine 4-phosphate dehydrogenase, encoded by 483215.6.peg.4143.
- 2-Amino-3-oxo-4-phosphonooxybutyrate + H+ -> 3-Amino-2-oxopropyl phosphate + CO2 in the cytosol. 4-hydroxythreonine-4-phosphate dehydrogenase, no gene assigned.
- 3-Amino-2-oxopropyl phosphate + 1-deoxy-D-xylulose 5-phosphate -> 2 H2O + H+ + Pyridoxine 5-phosphate + phosphate in the cytosol. pyridoxine 5-phosphate synthase, encoded by 483215.6.peg.739.
- ATP + Pyridoxamine -> ADP + H+ + Pyridoxamine 5-phosphate in the cytosol. Pyridoxamine Kinase (EC 2.7.1.35), encoded by 483215.6.peg.1110.
- H2O + O2 + Pyridoxamine 5-phosphate -> Hydrogen peroxide + Ammonium + Pyridoxal 5-phosphate in the cytosol. Pyridoxamine 5-Phosphate Oxidase, encoded by 483215.6.peg.4055.
- ATP + Pyridoxal -> ADP + H+ + Pyridoxal 5-phosphate in the cytosol. Pyridoxal Kinase (EC 2.7.1.35), encoded by 483215.6.peg.1110.
- ATP + Pyridoxine -> ADP + H+ + Pyridoxine 5-phosphate in the cytosol. Pyridoxine Kinase (EC 2.7.1.35), encoded by 483215.6.peg.1110.